AA5 (Toepfer-Lab/C7-maize-syncom): Reactions with no subsystem
Organism: an organism or community that the file does not name
22 reactions and 15 genes.

- NADH + Phenylacetaldehyde <-> NAD+ + Phenylethyl alcohol in the cytosol. Aryl alcohol dehydrogenase, encoded by WP_079242774.1.
- 3'-Phosphoadenylylselenate + Reduced thioredoxin -> 2 H+ + Adenosine 3',5'-bisphosphate + Selenite + Oxidized thioredoxin in the cytosol. Phosphoadenylyl selenate reductase  thioredoxin, encoded by WP_027374941.1.
- Ethanol + Pyrroloquinoline-quinone -> Acetaldehyde + Reduced pyrroloquinoline-quinone in the periplasm. Alcohol dehydrogenase  forward rxn  ethanol   acetaldehyde, no gene assigned.
- Chorismate + Ammonia -> Anthranilate + H2O + Pyruvate in the cytosol. Anthranilate synthase (NH3), encoded by WP_079241105.1.
- 2 H+ + Pyruvate + Thiamine diphosphate -> 2-(alpha-Hydroxyethyl)thiamine diphosphate + CO2 in the cytosol. Pyruvate acetaldehydetransferase (decarboxylating), encoded by WP_079240967.1.
- 2-(alpha-Hydroxyethyl)thiamine diphosphate + 2-Oxobutanoate -> (S)-2-Aceto-2-hydroxybutanoate + H+ + Thiamine diphosphate in the cytosol. 2-aceto-2-hydroxybutanoate synthase, encoded by WP_079240967.1.
- 0.000223 10-Formyltetrahydrofolate [cytosol] + 0.513689 L-Alanine [cytosol] + 0.000223 S-Adenosyl-L-methionine [cytosol] + 0.295792 L-Arginine [cytosol] + 0.241055 L-Asparagine [cytosol] + 0.241055 L-Aspartate [cytosol] + 54.1248 ATP [cytosol] + 0.005205 Calcium [cytosol] + 0.005205 Chloride [cytosol] + 0.000576 CoA [cytosol] + 0.0001 Co2+ [cytosol] + 0.133508 CTP [cytosol] + 0.000709 Copper [cytosol] + 0.09158 L-Cysteine [cytosol] + 0.026166 DATP [cytosol] + 0.027017 DCTP [cytosol] + 0.027017 DGTP [cytosol] + 0.026166 DTTP [cytosol] + 0.000223 FAD [cytosol] + 0.006715 Fe2+ [cytosol] + 0.007808 Iron (Fe3+) [cytosol] + 0.26316 L-Glutamine [cytosol] + 0.26316 L-Glutamate [cytosol] + 0.612638 Glycine [cytosol] + 0.215096 GTP [cytosol] + 48.6015 H2O [cytosol] + 0.094738 L-Histidine [cytosol] + 0.290529 L-Isoleucine [cytosol] + 0.195193 Potassium [cytosol] + 0.019456 KDO(2)-lipid IV(A) [periplasm] + 0.450531 L-Leucine [cytosol] + 0.343161 L-Lysine [cytosol] + 0.153686 L-Methionine [cytosol] + 0.008675 Magnesium [cytosol] + 0.000223 5,10-Methylenetetrahydrofolate [cytosol] + 0.000691 Manganese [cytosol] + 0.0001 Menaquinol 8 [cytosol] + 0.013894 Two disacharide linked murein units, pentapeptide crosslinked tetrapeptide (A2pm->D-ala) (middle of chain) [periplasm] + 0.001831 NAD+ [cytosol] + 0.000447 NADP+ [cytosol] + 0.017868 Phosphatidylethanolamine (dihexadecanoyl, n-C16:0) [cytosol] + 0.045946 Phosphatidylethanolamine (dihexadecanoyl, n-C16:0) [periplasm] + 0.054154 Phosphatidylethanolamine (dihexadec-9enoyl, n-C16:1) [cytosol] + 0.02106 Phosphatidylethanolamine (dihexadec-9enoyl, n-C16:1) [periplasm] + 0.185265 L-Phenylalanine [cytosol] + 0.000223 Protoheme [cytosol] + 0.221055 L-Proline [cytosol] + 0.000223 Pyridoxal 5'-phosphate [cytosol] + 0.000223 Riboflavin C17H20N4O6 [cytosol] + 0.215792 L-Serine [cytosol] + 0.000223 Siroheme [cytosol] + 0.004338 Sulfate [cytosol] + 0.000223 5,6,7,8-Tetrahydrofolate [cytosol] + 0.000223 Thiamine diphosphate [cytosol] + 0.253687 L-Threonine [cytosol] + 0.056843 L-Tryptophan [cytosol] + 0.137896 L-Tyrosine [cytosol] + 0.144104 UTP [cytosol] + 0.423162 L-Valine [cytosol] + 0.000341 Zinc [cytosol] -> 53.95 ADP [cytosol] + 53.95 H+ [cytosol] + 53.9457 Phosphate [cytosol] + 0.773903 Diphosphate [cytosol]. Biomass reaction, no gene assigned.
- 2-(alpha-Hydroxyethyl)thiamine diphosphate + Pyruvate -> (S)-2-Acetolactate + H+ + Thiamine diphosphate in the cytosol. Acetolactate synthase, encoded by WP_079240967.1.
- L-Asparagine + H2O -> L-Aspartate + H+ + Ammonia in the cytosol. L-asparaginase, encoded by WP_079241899.1.
- 2 Hydrogen peroxide -> 2 H2O + O2 in the periplasm. Catalase  periplasm, encoded by WP_079244005.1.
- ATP + Ammonia + UTP -> ADP + CTP + H+ + Phosphate in the cytosol. CTP synthase (NH3), encoded by WP_079243182.1.
- Dihydromonapterin + H+ + NADH -> NAD+ + Tetrahydromonapterin in the cytosol. Dihydromonapterin reductase, encoded by WP_079241094.1.
- ATP + L-Glutamate + Ammonia -> ADP + L-Glutamine + Phosphate in the cytosol. Glutamine synthetase, encoded by WP_034691727.1.
- Glutaredoxin (oxidized) + 2 Reduced glutathione -> Glutaredoxin (reduced) + Oxidized glutathione in the cytosol. Glutaredoxin reductase (EC 1.8.4.2), no gene assigned.
- 2-Hydroxyphenylacetate + H+ + NADH + O2 -> H2O + Homogentisate + NAD+ in the cytosol. 2--hydroxyphenylacetate hydroxylase, no gene assigned.
- H+ + NADH + O2 -> Hydrogen peroxide + NAD+ in the cytosol. NADH oxidase (EC 1.6.3.1, 1.6.3.3), encoded by WP_079241643.1 or WP_079243621.1.
- H+ + O-Succinylbenzoyl-CoA -> 1,4-Dihydroxy-2-naphthoyl-CoA + H2O in the cytosol. Naphthoate synthase a, encoded by WP_034697698.1.
- 1,4-Dihydroxy-2-naphthoyl-CoA + H2O -> CoA + 1,4-Dihydroxy-2-naphthoate + H+ in the cytosol. Naphthoate synthase b, no gene assigned.
- 1,4-Dihydroxy-2-naphthoate + NAD+ + All-trans-Octaprenyl diphosphate -> 2-Demethylmenaquinone 8 + CO2 + NADH + Diphosphate in the cytosol. 1 4 dihydroxy 2 naphthoate octaprenyltransferase, no gene assigned.
- C'-(3-Indolyl)-glycerol 3-phosphate -> Glyceraldehyde 3-phosphate + Indole in the cytosol. Tryptophan synthase, encoded by WP_079241100.1.
- Indole + L-Serine <-> H2O + L-Tryptophan in the cytosol. Tryptophan synthase, encoded by WP_079241100.1.
- H2O + Urea -> CO2 + 2 Ammonia in the cytosol. Urease, encoded by WP_034697260.1 and WP_079242530.1.

Genes: WP_079242774.1, WP_079240967.1, WP_027374941.1, WP_079241105.1, WP_079241899.1, WP_079244005.1, WP_079243182.1, WP_079241094.1, WP_034691727.1, WP_079241643.1, WP_079243621.1, WP_034697698.1, WP_079241100.1, WP_034697260.1, WP_079242530.1